One subsystem of 1035195.3 (emmamglass/ProbioticsAndWomensHealth), a genome-scale metabolic model of Corynebacterium durum F0235: 12 reactions and 13 genes.
The model file names no subsystems; reactions are grouped by the subsystem or pathway that their identifiers have in BiGG, VMH, KEGG or MetaCyc, so a group may be only a fragment of its pathway.
Gene identifiers with a prefix, such as caqu:CAQU_09465, appear to be sequence matches in KEGG and can belong to other species.

reaction | equation | compartment | EC | gene rule | PMID
Malate Dehydrogenase (Nad) | L-Malate + NAD ⇌ Oxaloacetate + NADH + H+ | cytosol | 1.1.1.299, 1.1.1.37 | caqu:CAQU_09465 | -
Citrate Synthase | H2O + Acetyl-CoA + Oxaloacetate → Citrate + CoA + H+ | cytosol | 2.3.3.1, 2.3.3.16, 2.3.3.3 | caqu:CAQU_03590 | -
Aconitate Hydratase | Citrate ⇌ H2O + cis-Aconitate | cytosol | 4.2.1.3, 4.2.1.4 | caz:CARG_04970 | -
Aconitate Hydratase, Cytoplasmic, Putative / Citrate Hydro-Lyase/Aconitase, Putative | cis-Aconitate + H2O ⇌ Isocitrate | cytosol | 4.2.1.3 | caz:CARG_04970 | -
Isocitrate:Nadp+ Oxidoreductase | NADP + Isocitrate ⇌ NADPH + H+ + Oxalosuccinate | cytosol | 1.1.1.42 | cmv:CMUST_03240 | -
IDH (ambiguous) | Oxalosuccinate + H+ → CO2 + 2-Oxoglutarate | cytosol | 1.1.1.42, 4.1.1.- | cmv:CMUST_03240 | -
2-Oxoglutarate Dehydrogenase E1 Component, Putative / Oxoglutarate Decarboxylase, Putative / Alpha-Ketoglutaric Dehydrogenase, Putative | 2-Oxoglutarate + TPP + H+ → 3-Carboxy-1-hydroxypropyl-ThPP + CO2 | cytosol | 1.2.4.2 | cgl:NCgl1084 | -
2-oxoglutarate dehydrogenase E1 component, putative / oxoglutarate decarboxylase, putative / alpha-ketoglutaric dehydrogenase, putative | 3-Carboxy-1-hydroxypropyl-ThPP + Enzyme N6-(lipoyl)lysine ⇌ TPP + S-Succinyldihydrolipoamide-E | cytosol | 1.2.4.2 | cgl:NCgl1084 | -
2-oxoacid dehydrogenase family protein | Succinyl-CoA + Dihydrolipoamide-E ⇌ S-Succinyldihydrolipoamide-E + CoA | cytosol | 2.3.1.61 | caqu:CAQU_08685 | -
Fumarate Hydratase | L-Malate ⇌ Fumarate + H2O | cytosol | 4.2.1.2 | cgk:CGERO_04005 | -
Complex_II | Succinate + Q ⇌ QH2 + Fumarate | cytosol | 1.3.5.1 | caz:CARG_00800 or caqu:CAQU_01085 or vma:VAB18032_00360 or caz:CARG_00805 or caba:SBC2_75270 | -
Pyruvic Carboxylase | ATP + Pyruvate + H2CO3 → ADP + Phosphate + Oxaloacetate + H+ | cytosol | 6.4.1.1 | ahm:TL08_22430 | -

Genes: caqu:CAQU_09465, cgk:CGERO_04005, caqu:CAQU_03590, caqu:CAQU_08685, caz:CARG_00800, caqu:CAQU_01085, vma:VAB18032_00360, caz:CARG_00805, caba:SBC2_75270, ahm:TL08_22430, caz:CARG_04970, cmv:CMUST_03240, cgl:NCgl1084

Subsystem: Citrate cycle (TCA cycle)